One subsystem of AGORA2 Escherichia coli 09BKT078844, a genome-scale metabolic model of Escherichia coli 09BKT078844, version 2.01: 38 reactions and 62 genes.

- H2O + Salicin 6-phosphate -> 2-(Hydroxymethyl)phenol + D-Glucose 6-phosphate in the cytosol. 6-phospho-beta-glucosidase (EC 3.2.1.86), encoded by BC27_RS07385 or WP_001301828.1 or WP_000110348.1 or WP_000078748.1.
- D-Glucose 6-phosphate <-> beta-D-glucose 6-phosphate in the cytosol. alpha-D-Glucose 6-phosphate ketol-isomerase (EC 5.3.1.9), encoded by WP_000789986.1 or BC27_RS01895.
- beta-D-glucose 6-phosphate <-> D-Fructose 6-phosphate in the cytosol. beta-D-Glucose 6-phosphate ketol-isomerase (EC 5.3.1.9), encoded by BC27_RS01895 or WP_000789986.1.
- ATP + D-Fructose 6-phosphate -> ADP + D-Fructose 1,6-bisphosphate + H+ in the cytosol. Phosphofructokinase (EC 2.7.1.11), encoded by 1081887.3.2298_23.peg or 1081887.3.4783_22.peg.
- D-Fructose 1,6-bisphosphate <-> Dihydroxyacetone phosphate + Glyceraldehyde 3-phosphate in the cytosol. Fructose-Bisphosphate Aldolase (EC 4.1.2.13), encoded by 1081887.3.2811_4.peg or 1081887.3.3747_5.peg or 1081887.3.4277_5.peg.
- Dihydroxyacetone phosphate <-> Glyceraldehyde 3-phosphate in the cytosol. Triose-Phosphate Isomerase (EC 5.3.1.1), encoded by 1081887.3.4787_45.peg.
- Glyceraldehyde 3-phosphate + NAD+ + phosphate <-> 3-Phospho-D-glyceroyl phosphate + H+ + NADH in the cytosol. Glyceraldehyde-3-Phosphate Dehydrogenase (EC 1.2.1.12, 1.2.1.59), no gene assigned.
- 3-Phospho-D-glyceroyl phosphate + H2O -> 3-Phospho-D-glycerate + H+ + phosphate in the cytosol. Acylphosphatase (EC 3.6.1.7), encoded by BC27_RS19040.
- 3-Phospho-D-glycerate + ATP <-> 3-Phospho-D-glyceroyl phosphate + ADP in the cytosol. Phosphoglycerate Kinase (EC 2.7.2.3), encoded by 1081887.3.3636_30.peg.
- 3-Phospho-D-glyceroyl phosphate <-> 2,3-bisphosphonato-D-glycerate(5-) + H+ in the cytosol. Diphosphoglyceromutase (EC 5.4.2.4), encoded by BC27_RS11990.
- D-Glycerate 2-phosphate <-> 3-Phospho-D-glycerate in the cytosol. Phosphoglycerate Mutase (EC 5.4.2.1, 5.4.2.11, 5.4.2.12), encoded by 1081887.3.154_33.peg or 1081887.3.4431_34.peg or 1081887.3.970_33.peg.
- D-Fructose 1,6-bisphosphate + H2O -> D-Fructose 6-phosphate + phosphate in the cytosol. Fructose-Bisphosphatase (EC 3.1.3.11), encoded by 1081887.3.3645_10.peg or 1081887.3.4793_10.peg or 1081887.3.5126_8.peg.
- D-Glucose 6-phosphate <-> D-Fructose 6-phosphate in the cytosol. Glucose-6-Phosphate Isomerase (EC 5.3.1.9), encoded by 1081887.3.4895_27.peg.
- beta D-Glucose 1-phosphate <-> beta-D-glucose 6-phosphate in the cytosol. phosphoglucomutase (EC 5.4.2.2), encoded by (BC27_RS15885 or WP_000775783.1) or (WP_000775783.1 or BC27_RS15885).
- D-Glucose 1-phosphate <-> D-Glucose 6-phosphate in the cytosol. Phosphoglucomutase (EC 5.4.2.2, 5.4.2.5, 5.4.2.8), encoded by BC27_RS20655 or (BC27_RS15885 or WP_000775783.1).
- H2O + Salicin 6-phosphate -> 2-(Hydroxymethyl)phenol + beta-D-glucose 6-phosphate in the cytosol. Salicin 6 phosphate glucohydrolase (EC 3.2.1.86), encoded by BC27_RS08585 or (WP_000078748.1 or WP_000110348.1 or WP_001301828.1 or BC27_RS07385) or (WP_000078748.1 or BC27_RS07385 or WP_001301828.1 or WP_000110348.1).
- Arbutin 6-phosphate + H2O -> D-Glucose 6-phosphate + Hydroquinone in the cytosol. Arbutin 6-phosphate glucohydrolase (EC 3.2.1.86), encoded by WP_000078748.1 or BC27_RS07385 or WP_001301828.1 or WP_000110348.1.
- Arbutin 6-phosphate + H2O -> beta-D-glucose 6-phosphate + Hydroquinone in the cytosol. Arbutin 6-phosphate glucohydrolase (EC 3.2.1.86), encoded by BC27_RS08585 or (WP_000078748.1 or BC27_RS07385 or WP_001301828.1 or WP_000110348.1) or (WP_000078748.1 or WP_001301828.1 or WP_000110348.1 or BC27_RS07385).
- alpha-D-Hexose 1-phosphate <-> alpha-D-Hexose 6-phosphate in the cytosol. alpha-D-Hexose 1-phosphate 1,6-phosphomutase, encoded by WP_000775783.1 or BC27_RS15885.
- Ethanol + NAD+ <-> Acetaldehyde + H+ + NADH in the cytosol. alcohol dehydrogenase (ethanol) (EC 1.1.1.1, 1.1.1.71), encoded by (BC27_RS04225 or BC27_RS16525 or BC27_RS22370 or BC27_RS15315 or BC27_RS00665) or (BC27_RS15315 or BC27_RS00665 or BC27_RS22370 or BC27_RS16525 or BC27_RS04225).
- Acetaldehyde + H2O + NAD+ -> Acetate + 2 H+ + NADH in the cytosol. Aldehyde Dehydrogenase (Acetaldehyde, NAD) (EC 1.2.1.3, 1.2.1.5), encoded by WP_000048659.1 or WP_000115947.1 or WP_000153502.1 or WP_001075665.1 or WP_001301920.1.
- Acetate + ATP + CoA -> Acetyl-CoA + AMP + Diphosphate in the cytosol. Acetyl Coenzyme A Synthetase (EC 6.2.1.1), encoded by BC27_RS01610 or WP_000078217.1.
- S-Acetyldihydrolipoamide + CoA <-> Acetyl-CoA + dihydrolipoamide in the cytosol. pyruvate dehydrogenase (dihydrolipoamide) reversible (EC 2.3.1.12), encoded by BC27_RS23600.
- dihydrolipoamide + NAD+ -> H+ + lipoamide + NADH in the cytosol. pyruvate dehydrogenase (dihydrolipoamide dehydrogenase) (EC 1.8.1.4), encoded by BC27_RS23595 or BC27_RS23595 or BC27_RS22515.
- D-Glyceraldehyde + H2O + NAD+ -> D-glycerate + 2 H+ + NADH in the cytosol. aldehyde dehydrogenase D glyceraldehyde NAD, encoded by WP_001301920.1 or WP_001075665.1 or WP_000153502.1 or WP_000115947.1 or WP_000048659.1.
- 6-Phospho-beta-D-glucosyl-(1,4)-D-glucose + H2O -> D-Glucose 6-phosphate + D-glucose in the cytosol. 6-phospho-beta-glucosidase (EC 3.2.1.86), encoded by (WP_000110348.1 or WP_001301828.1 or BC27_RS07385 or WP_000078748.1) or (WP_000078748.1 or BC27_RS07385 or WP_000110348.1 or WP_001301828.1).
- beta D-glucose <-> D-glucose in the cytosol. aldose 1-epimerase (glucose), reversible (EC 5.1.3.3), encoded by (BC27_RS20330 or WP_001167549.1) or BC27_RS20315.
- ATP + D-glucose -> ADP + D-Glucose 6-phosphate + H+ in the cytosol. Hexokinase (D-Glucose:ATP) (EC 2.7.1.1, 2.7.1.2), encoded by BC27_RS10040 or WP_000170346.1.
- D-Glycerate 2-phosphate <-> H2O + Phosphoenolpyruvate in the cytosol. Enolase (EC 4.2.1.11), encoded by 1081887.3.3525_3.peg.
- ADP + H+ + Phosphoenolpyruvate -> ATP + Pyruvate in the cytosol. Pyruvate Kinase (EC 2.7.1.40), encoded by 1081887.3.2249_36.peg or 1081887.3.2443_36.peg.
- L-lactate + NAD+ <-> H+ + NADH + Pyruvate in the cytosol. L-Lactate Dehydrogenase (EC 1.1.1.27), encoded by BC27_RS04145 or BC27_RS04145.
- ATP + H2O + Pyruvate -> AMP + 2 H+ + Phosphoenolpyruvate + phosphate in the cytosol. phosphoenolpyruvate synthase (EC 2.7.9.2), encoded by WP_000069325.1 or BC27_RS14055.
- ATP + D-Fructose 1-phosphate -> ADP + D-Fructose 1,6-bisphosphate + H+ in the cytosol. fructose-1-phosphate kinase (EC 2.7.1.56), encoded by ((BC27_RS11065 or WP_000091263.1) and unknown gene) or (BC27_RS20325 or WP_000053415.1).
- D-Glucose 1-phosphate + H2O -> D-glucose + phosphate in the cytosol. Glucose-1-phosphatase, irreversible, encoded by BC27_RS18570.
- ATP + D-Glucose 1-phosphate + H+ -> ADP alpha-D-glucoside(2-) + Diphosphate in the cytosol. glucose-1-phosphate adenylyltransferase (EC 2.7.7.27), encoded by (BC27_RS05200 or WP_000253975.1) and unknown gene.
- ATP + beta D-glucose -> ADP + beta-D-glucose 6-phosphate + H+ in the cytosol. ATPD-glucose 6-phosphotransferase (EC 2.7.1.1), encoded by BC27_RS10040 or WP_000170346.1.
- 3-Phospho-D-erythronate <-> H2O + Phosphoenol-4-deoxy-3-tetrulosonate in the cytosol. 3-Phospho-D-erythronate hydro-lyase, encoded by BC27_RS10630 or WP_001255621.1.
- ATP + D-Tagatose 6-phosphate -> ADP + H+ + D-Tagatose 1,6-biphosphate in the cytosol. Phosphofructokinase (EC 2.7.1.11), encoded by ((BC27_RS11065 or WP_000091263.1) and unknown gene) or BC27_RS02470 or (BC27_RS20325 or WP_000053415.1).

Genes: BC27_RS07385, WP_001301828.1, WP_000110348.1, WP_000078748.1, BC27_RS08585, BC27_RS01610, WP_000078217.1, BC27_RS19040, WP_000775783.1, BC27_RS15885, BC27_RS04225, BC27_RS16525, BC27_RS22370, BC27_RS15315, BC27_RS00665, WP_000048659.1, WP_000115947.1, WP_000153502.1, WP_001075665.1, WP_001301920.1, BC27_RS11990, 1081887.3.3525_3.peg, 1081887.3.2811_4.peg, 1081887.3.3747_5.peg, 1081887.3.4277_5.peg, 1081887.3.3645_10.peg, 1081887.3.4793_10.peg, 1081887.3.5126_8.peg, BC27_RS11065, WP_000091263.1, BC27_RS20325, WP_000053415.1, BC27_RS18570, WP_000789986.1, BC27_RS01895, BC27_RS20330, WP_001167549.1, BC27_RS20315, BC27_RS05200, WP_000253975.1, BC27_RS10040, WP_000170346.1, BC27_RS04145, BC27_RS23600, BC27_RS23595, BC27_RS22515, BC27_RS10630, WP_001255621.1, 1081887.3.2298_23.peg, 1081887.3.4783_22.peg, BC27_RS02470, 1081887.3.4895_27.peg, 1081887.3.3636_30.peg, 1081887.3.154_33.peg, 1081887.3.4431_34.peg, 1081887.3.970_33.peg, BC27_RS20655, WP_000069325.1, BC27_RS14055, 1081887.3.2249_36.peg, 1081887.3.2443_36.peg, 1081887.3.4787_45.peg

Subsystem: Glycolysis/gluconeogenesis